One subsystem of Path2Models BMID000000142596, a genome-scale metabolic model of Haemophilus influenzae (strain R2866): 1 reaction and 1 gene.
The model assigns no subsystems; reactions are grouped by the KEGG pathway of their KEGG reaction, so a group may be only a fragment of its pathway. Arrows are two-way because the pipeline did not curate directions.

1. Toluene,NADPH:oxogen oxidoreductase (3-hydroxylating), EC 1.14.13.-
   H2O + 3-phenylphenol + NADP(+) ⇌ H(+) + dioxygen + NADPH + toluene  (intracellular)
   Genes: R2866_0188

Subsystem: Toluene degradation